Cardiolipin Biosynthesis CL(a-13:0/i-20:0/a-21:0/i-12:0) (SMP0047914, PW048820)

Organism: Homo sapiens
Category: Disease

Summary
Cardiolipin (CL) is an important component of the inner mitochondrial membrane where it constitutes about 20% of the total lipid composition. It is essential for the optimal function of numerous enzymes that are involved in mitochondrial energy metabolism. (Wikipedia) Cardiolipin biosynthesis occurs mainly in the mitochondria, but there also exists an alternative synthesis route for CDP-diacylglycerol that takes place in the endoplasmic reticulum. This second route may supplement this pathway. All membrane-localized enzymes are coloured dark green in the image. First, dihydroxyacetone phosphate (or glycerone phosphate) from glycolysis is used by the cytosolic enzyme glycerol-3-phosphate dehydrogenase [NAD(+)] to synthesize sn-glycerol 3-phosphate. Second, the mitochondrial outer membrane enzyme glycerol-3-phosphate acyltransferase esterifies an acyl-group to the sn-1 position of sn-glycerol 3-phosphate to form 1-acyl-sn-glycerol 3-phosphate (lysophosphatidic acid or LPA). Third, the enzyme 1-acyl-sn-glycerol-3-phosphate acyltransferase converts LPA into phosphatidic acid (PA or 1,2-diacyl-sn-glycerol 3-phosphate) by esterifying an acyl-group to the sn-2 position of the glycerol backbone. PA is then transferred to the inner mitochondrial membrane to continue cardiolipin synthesis. Fourth, magnesium-dependent phosphatidate cytidylyltransferase catalyzes the conversion of PA into CDP-diacylglycerol. Fifth, CDP-diacylglycerol--glycerol-3-phosphate 3-phosphatidyltransferase synthesizes phosphatidylglycerophosphate (PGP). Sixth, phosphatidylglycerophosphatase and protein-tyrosine phosphatase dephosphorylates PGP to form phosphatidylglycerol (PG). Last, cardiolipin synthase catalyzes the synthesis of cardiolipin by transferring a phosphatidyl group from a second CDP-diacylglycerol to PG. It requires a divalent metal cation cofactor. Newly synthesized cardiolipins undergo remodeling, a process carried out by the enzyme tafazzin. A mutated tafazzin gene disrupts this post-synthetic remodeling and causes Barth syndrome (BTHS), an X-linked human disease (PMID: 16973164). BTHS patients seem to lack acyl specificity and consequently, many potential cardiolipin species can exist (PMID: 16226238).

Reactions and transport
1. NADH + Dihydroxyacetone phosphate + Hydrogen Ion => NAD + Glycerol 3-phosphate; catalyst: Glycerol-3-phosphate dehydrogenase [NAD(+)], cytoplasmic (GPD1)
2. Anteisotridecanoyl-CoA + Glycerol 3-phosphate => Coenzyme A + LPA(a-13:0/0:0); catalyst: Glycerol-3-phosphate acyltransferase 1, mitochondrial (GPAM)
3. LPA(a-13:0/0:0) + Isoeicosanoyl-CoA => Coenzyme A + PA(a-13:0/i-20:0); catalyst: 1-acyl-sn-glycerol-3-phosphate acyltransferase epsilon (AGPAT5)
4. Cytidine triphosphate + PA(a-13:0/i-20:0) => CDP-DG(a-13:0/i-20:0) + Pyrophosphate; catalyst: Phosphatidate cytidylyltransferase 2 (CDS2); EC 2.7.7.41
5. CDP-DG(a-13:0/i-20:0) + Glycerol 3-phosphate => Cytidine monophosphate + PGP(a-13:0/i-20:0); catalyst: CDP-diacylglycerol--glycerol-3-phosphate 3-phosphatidyltransferase, mitochondrial (PGS1); EC 2.7.8.5
6. Water + PGP(a-13:0/i-20:0) => PG(a-13:0/i-20:0) + Phosphate; catalyst: Phosphatidylglycerophosphatase and protein-tyrosine phosphatase 1 (PTPMT1)
7. PG(a-13:0/i-20:0) + CDP-DG(a-21:0/i-12:0) => Cytidine monophosphate + CL(a-13:0/i-20:0/a-21:0/i-12:0); catalyst: Cardiolipin synthase (CRLS1)

Linked pathways
Glycolysis via Dihydroxyacetone phosphate

Proteins
Phosphatidate cytidylyltransferase 2 (CDS2, O95674); Cardiolipin synthase (CRLS1, Q9UJA2); CDP-diacylglycerol--glycerol-3-phosphate 3-phosphatidyltransferase, mitochondrial (PGS1, Q32NB8); Glycerol-3-phosphate acyltransferase 1, mitochondrial (GPAM, Q9HCL2); Glycerol-3-phosphate dehydrogenase [NAD(+)], cytoplasmic (GPD1, P21695); Phosphatidylglycerophosphatase and protein-tyrosine phosphatase 1 (PTPMT1, Q8WUK0); 1-acyl-sn-glycerol-3-phosphate acyltransferase epsilon (AGPAT5, Q9NUQ2)

Metabolites
Anteisotridecanoyl-CoA; CDP-DG(a-13:0/i-20:0); CDP-DG(a-21:0/i-12:0); CL(a-13:0/i-20:0/a-21:0/i-12:0); Coenzyme A; Cytidine monophosphate; Cytidine triphosphate; Dihydroxyacetone phosphate; Glycerol 3-phosphate; Hydrogen Ion; Isoeicosanoyl-CoA; LPA(a-13:0/0:0); NAD; NADH; PA(a-13:0/i-20:0); PG(a-13:0/i-20:0); PGP(a-13:0/i-20:0); Phosphate; Pyrophosphate; Water

References
PMID 16678169, PMID 21173190, PMID 22409430, PMID 18238778, PMID 16460752, PMID 24549054, PMID 7772607, PMID 14702039, PMID 17974005